miBC2022_Pumilibacter_muris_CLA_AA_M08-draft (thh32/MiMiC2): TCA cycle IV (2-oxoglutarate decarboxylase)
Organism: an organism or community that the file does not name
19 reactions and 5 genes.

reaction | equation | compartment | EC | gene rule | PMID
rxn00256_c0: acetyl-CoA:oxaloacetate C-acetyltransferase (thioester-hydrolysing) | H2O + Acetyl-CoA + Oxaloacetate -> H+ + CoA + Citrate | cytosol | 2.3.3.16, 2.3.3.1, 4.1.3.7 | NODE_1_length_542186_cov_348.989008_158300_159664 | -
rxn00973_c0: citrate hydroxymutase | Citrate <-> Isocitrate | cytosol | 4.2.1.3, 4.2.1.4 | NODE_3_length_264418_cov_367.729160_202343_204253 | -
rxn00198_c0: Isocitrate:NADP+ oxidoreductase (decarboxylating) | NADP + Isocitrate -> CO2 + 2-Oxoglutarate + NADPH | cytosol | 1.1.1.42 | NODE_12_length_27404_cov_357.695649_17973_19115 | -
rxn00203_c0: 2-Oxoglutarate carboxy-lyase | H+ + 2-Oxoglutarate -> CO2 + 4-Oxobutanoate | cytosol | 4.1.1.71 | NODE_5_length_212698_cov_356.816241_45342_46994 | -
rxn04675_c0: menaquinone biosynthesis protein-related | H+ + 2-Oxoglutarate + Isochorismate -> CO2 + Pyruvate + SHCHC | cytosol | 4.1.1.71 | NODE_5_length_212698_cov_356.816241_45342_46994 | -
rxn01387_c0: Isocitrate:NADP+ oxidoreductase (decarboxylating) | NADP + Isocitrate <-> H+ + NADPH + Oxalosuccinate | cytosol | 1.1.1.42 | NODE_12_length_27404_cov_357.695649_17973_19115 | -
rxn00199_c0: oxalosuccinate carboxy-lyase (2-oxoglutarate-forming) | H+ + Oxalosuccinate -> CO2 + 2-Oxoglutarate | cytosol | 1.1.1.42 | NODE_12_length_27404_cov_357.695649_17973_19115 | -
rxn15278_c0: Isocitrate:NADP+ oxidoreductase | NADP + D-threo-Isocitric acid <-> H+ + NADPH + Oxalosuccinate | cytosol | 1.1.1.42 | NODE_12_length_27404_cov_357.695649_17973_19115 | -
rxn15279_c0: Isocitrate:NADP+ oxidoreductase | NADP + D-erythro-Isocitric acid <-> H+ + NADPH + Oxalosuccinate | cytosol | 1.1.1.42 | NODE_12_length_27404_cov_357.695649_17973_19115 | -
rxn01388_c0: isocitrate hydro-lyase (cis-aconitate-forming) | Isocitrate <-> H2O + cis-Aconitate | cytosol | 4.2.1.3, 4.2.1.4 | NODE_3_length_264418_cov_367.729160_202343_204253 | -
rxn00974_c0: citrate hydro-lyase (cis-aconitate-forming) | Citrate <-> H2O + cis-Aconitate | cytosol | 4.2.1.3, 4.2.1.4 | NODE_3_length_264418_cov_367.729160_202343_204253 | -
rxn15280_c0: isocitrate hydro-lyase (cis-aconitate-forming) | D-threo-Isocitric acid <-> H2O + cis-Aconitate | cytosol | 4.2.1.3, 4.2.1.4 | NODE_3_length_264418_cov_367.729160_202343_204253 | -
rxn15281_c0: isocitrate hydro-lyase (cis-aconitate-forming) | D-erythro-Isocitric acid <-> H2O + cis-Aconitate | cytosol | 4.2.1.3, 4.2.1.4 | NODE_3_length_264418_cov_367.729160_202343_204253 | -
rxn15171_c0: citrate hydroxymutase | Citrate <-> D-threo-Isocitric acid | cytosol | 4.2.1.3, 4.2.1.4 | NODE_3_length_264418_cov_367.729160_202343_204253 | -
rxn15022_c0: Isocitrate:NADP+ oxidoreductase (decarboxylating) | NADP + D-threo-Isocitric acid -> CO2 + 2-Oxoglutarate + NADPH | cytosol | 1.1.1.42 | NODE_12_length_27404_cov_357.695649_17973_19115 | -
rxn15172_c0: citrate hydroxymutase | Citrate <-> D-erythro-Isocitric acid | cytosol | 4.2.1.3, 4.2.1.4 | NODE_3_length_264418_cov_367.729160_202343_204253 | -
rxn15023_c0: Isocitrate:NADP+ oxidoreductase (decarboxylating) | NADP + D-erythro-Isocitric acid -> CO2 + 2-Oxoglutarate + NADPH | cytosol | 1.1.1.42 | NODE_12_length_27404_cov_357.695649_17973_19115 | -
rxn00442_c0: alpha-ketoglutarate decarboxylase | CO2 + Succinatesemialdehyde-thiamindiphosphateanion -> H+ + TPP + 2-Oxoglutarate | cytosol | 4.1.1.71 | NODE_5_length_212698_cov_356.816241_45342_46994 | -
rxn00799_c0: (S)-malate hydro-lyase (fumarate-forming) | L-Malate <-> H2O + Fumarate | cytosol | 4.2.1.2 | NODE_2_length_407529_cov_358.911617_52129_53430 | -

Genes: NODE_12_length_27404_cov_357.695649_17973_19115, NODE_5_length_212698_cov_356.816241_45342_46994, NODE_1_length_542186_cov_348.989008_158300_159664, NODE_2_length_407529_cov_358.911617_52129_53430, NODE_3_length_264418_cov_367.729160_202343_204253